Cardiolipin Biosynthesis CL(13:0/a-15:0/20:0/i-22:0) (SMP0196542)

Organism: Homo sapiens
Category: Metabolite Pathway / Metabolic

Description
Cardiolipin (CL) is an important component of the inner mitochondrial membrane where it constitutes about 20% of the total lipid composition. It is essential for the optimal function of numerous enzymes that are involved in mitochondrial energy metabolism (Wikipedia). Cardiolipin biosynthesis occurs mainly in the mitochondria, but there also exists an alternative synthesis route for CDP-diacylglycerol that takes place in the endoplasmic reticulum. This second route may supplement this pathway. All membrane-localized enzymes are coloured dark green in the image. First, dihydroxyacetone phosphate (or glycerone phosphate) from glycolysis is used by the cytosolic enzyme glycerol-3-phosphate dehydrogenase [NAD(+)] to synthesize sn-glycerol 3-phosphate. Second, the mitochondrial outer membrane enzyme glycerol-3-phosphate acyltransferase esterifies an acyl-group to the sn-1 position of sn-glycerol 3-phosphate to form 1-acyl-sn-glycerol 3-phosphate (lysophosphatidic acid or LPA). Third, the enzyme 1-acyl-sn-glycerol-3-phosphate acyltransferase converts LPA into phosphatidic acid (PA or 1,2-diacyl-sn-glycerol 3-phosphate) by esterifying an acyl-group to the sn-2 position of the glycerol backbone. PA is then transferred to the inner mitochondrial membrane to continue cardiolipin synthesis. Fourth, magnesium-dependent phosphatidate cytidylyltransferase catalyzes the conversion of PA into CDP-diacylglycerol. Fifth, CDP-diacylglycerol--glycerol-3-phosphate 3-phosphatidyltransferase synthesizes phosphatidylglycerophosphate (PGP). Sixth, phosphatidylglycerophosphatase and protein-tyrosine phosphatase dephosphorylates PGP to form phosphatidylglycerol (PG). Last, cardiolipin synthase catalyzes the synthesis of cardiolipin by transferring a phosphatidyl group from a second CDP-diacylglycerol to PG. It requires a divalent metal cation cofactor.

References
PMID 16678169, PMID 21173190, PMID 22409430, PMID 18238778, PMID 16460752, PMID 24549054, PMID 7772607, PMID 14702039, PMID 17974005